# Cardiolipin Biosynthesis CL(11:0/21:0/21:0/24:0) (SMP0185557)

Organism: Homo sapiens
Category: Metabolite Pathway / Metabolic

## Summary
Cardiolipin (CL) is an important component of the inner mitochondrial membrane where it constitutes about 20% of the total lipid composition. It is essential for the optimal function of numerous enzymes that are involved in mitochondrial energy metabolism (Wikipedia). Cardiolipin biosynthesis occurs mainly in the mitochondria, but there also exists an alternative synthesis route for CDP-diacylglycerol that takes place in the endoplasmic reticulum. This second route may supplement this pathway. All membrane-localized enzymes are coloured dark green in the image. First, dihydroxyacetone phosphate (or glycerone phosphate) from glycolysis is used by the cytosolic enzyme glycerol-3-phosphate dehydrogenase [NAD(+)] to synthesize sn-glycerol 3-phosphate. Second, the mitochondrial outer membrane enzyme glycerol-3-phosphate acyltransferase esterifies an acyl-group to the sn-1 position of sn-glycerol 3-phosphate to form 1-acyl-sn-glycerol 3-phosphate (lysophosphatidic acid or LPA). Third, the enzyme 1-acyl-sn-glycerol-3-phosphate acyltransferase converts LPA into phosphatidic acid (PA or 1,2-diacyl-sn-glycerol 3-phosphate) by esterifying an acyl-group to the sn-2 position of the glycerol backbone. PA is then transferred to the inner mitochondrial membrane to continue cardiolipin synthesis. Fourth, magnesium-dependent phosphatidate cytidylyltransferase catalyzes the conversion of PA into CDP-diacylglycerol. Fifth, CDP-diacylglycerol--glycerol-3-phosphate 3-phosphatidyltransferase synthesizes phosphatidylglycerophosphate (PGP). Sixth, phosphatidylglycerophosphatase and protein-tyrosine phosphatase dephosphorylates PGP to form phosphatidylglycerol (PG). Last, cardiolipin synthase catalyzes the synthesis of cardiolipin by transferring a phosphatidyl group from a second CDP-diacylglycerol to PG. It requires a divalent metal cation cofactor.

## Proteins
Glycerol-3-phosphate dehydrogenase [NAD(+)], cytoplasmic (GPD1, P21695); 1-Acyl-sn-glycerol-3-phosphate acyltransferase epsilon (AGPAT5, Q9NUQ2); Phosphatidate cytidylyltransferase 2 (CDS2, O95674); CDP-diacylglycerol--glycerol-3-phosphate 3-phosphatidyltransferase, mitochondrial (PGS1, Q32NB8); Phosphatidylglycerophosphatase and protein-tyrosine phosphatase 1 (PTPMT1, Q8WUK0); Glycerol-3-phosphate acyltransferase

## Genes in the diagram
GPAM

## Metabolites
Coenzyme A; Cytidine monophosphate; Cytidine triphosphate; Dihydroxyacetone phosphate; Glycerol 3-phosphate; Heneicosanoyl-CoA; Hydrogen Ion; NAD; NADH; PG(16:0/16:0); Phosphate; Pyrophosphate; Undecanoyl-CoA; Water

## Reactions among these elements
1. Dihydroxyacetone phosphate + NADH => Glycerol 3-phosphate + NAD; enzyme: Glycerol-3-phosphate dehydrogenase [NAD(+)], cytoplasmic (GPD1)

## References
PMID 16678169, PMID 21173190, PMID 22409430, PMID 16460752, PMID 24549054, PMID 7772607, PMID 14702039, PMID 17974005